Fatty acid elongation in Cellulophaga algicola DSM 14237
Subsystem of KBase model GCF_000186265.1, a genome-scale metabolic model of Cellulophaga algicola DSM 14237. It holds 17 reactions and 4 genes.
The model file names no subsystems; reactions are grouped by the subsystem or pathway that their identifiers have in BiGG, VMH, KEGG or MetaCyc, so a group may be only a fragment of its pathway.

1. (S)-3-Hydroxyhexadecanoyl-CoA:NAD+ oxidoreductase (rxn03239_c0), EC 1.1.1.211, 1.1.1.35
   NAD + (S)-3-Hydroxyhexadecanoyl-CoA <-> NADH + H+ + 3-Oxopalmitoyl-CoA  (cytosol)
   Genes: CELAL_RS00540

2. myristoyl-CoA:acetylCoA C-myristoyltransferase (rxn02804_c0), EC 2.3.1.155, 2.3.1.16
   Acetyl-CoA + Myristoyl-CoA <-> CoA + 3-Oxopalmitoyl-CoA  (cytosol)
   Genes: CELAL_RS00545

3. Hexanoyl-CoA:acetyl-CoA C-acyltransferase (rxn03248_c0), EC 2.3.1.16
   Acetyl-CoA + Hexanoyl-CoA <-> CoA + 3-Oxooctanoyl-CoA  (cytosol)
   Genes: CELAL_RS00545

4. (S)-Hydroxyoctanoyl-CoA:NAD+ oxidoreductase (rxn03246_c0), EC 1.1.1.211, 1.1.1.35
   NAD + (S)-Hydroxyoctanoyl-CoA <-> NADH + H+ + 3-Oxooctanoyl-CoA  (cytosol)
   Genes: CELAL_RS00540

5. (S)-Hydroxydecanoyl-CoA hydro-lyase (rxn03245_c0), EC 4.2.1.17, 4.2.1.74
   (S)-Hydroxydecanoyl-CoA <-> H2O + (2E)-Decenoyl-CoA  (cytosol)
   Genes: CELAL_RS08515

6. (S)-3-Hydroxydodecanoyl-CoA hydro-lyase (rxn02911_c0), EC 4.2.1.17, 4.2.1.74
   (S)-3-Hydroxydodecanoyl-CoA <-> H2O + (2E)-Dodecenoyl-CoA  (cytosol)
   Genes: CELAL_RS08515

7. (S)-3-Hydroxytetradecanoyl-CoA:NAD+ oxidoreductase (rxn06777_c0), EC 1.1.1.211, 1.1.1.35
   NAD + (S)-3-Hydroxytetradecanoyl-CoA <-> NADH + H+ + 3-Oxotetradecanoyl-CoA  (cytosol)
   Genes: CELAL_RS00540

8. Lauroyl-CoA:acetyl-CoA C-acyltransferase (rxn06510_c0), EC 2.3.1.16
   Acetyl-CoA + Lauroyl-CoA <-> CoA + 3-Oxotetradecanoyl-CoA  (cytosol)
   Genes: CELAL_RS00545

9. (S)-3-Hydroxyhexadecanoyl-CoA hydro-lyase (rxn03240_c0), EC 4.2.1.17, 4.2.1.74
   (S)-3-Hydroxyhexadecanoyl-CoA <-> H2O + (2E)-Hexadecenoyl-CoA  (cytosol)
   Genes: CELAL_RS08515

10. (S)-Hydroxydecanoyl-CoA:NAD+ oxidoreductase (rxn03244_c0), EC 1.1.1.211, 1.1.1.35
   NAD + (S)-Hydroxydecanoyl-CoA <-> NADH + H+ + 3-Oxodecanoyl-CoA  (cytosol)
   Genes: CELAL_RS00540

11. Octanoyl-CoA:acetyl-CoA C-acyltransferase (rxn02680_c0), EC 2.3.1.16
   Acetyl-CoA + Octanoyl-CoA <-> CoA + 3-Oxodecanoyl-CoA  (cytosol)
   Genes: CELAL_RS00545

12. (S)-Hydroxyoctanoyl-CoA hydro-lyase (rxn03247_c0), EC 4.2.1.17, 4.2.1.74
   (S)-Hydroxyoctanoyl-CoA <-> H2O + (2E)-Octenoyl-CoA  (cytosol)
   Genes: CELAL_RS08515

13. Decanoyl-CoA:acetyl-CoA C-acyltransferase (rxn03243_c0), EC 2.3.1.16
   Acetyl-CoA + Decanoyl-CoA <-> CoA + 3-Oxododecanoyl-CoA  (cytosol)
   Genes: CELAL_RS00545

14. (S)-3-Hydroxydodecanoyl-CoA:NAD+ oxidoreductase (rxn03242_c0), EC 1.1.1.211, 1.1.1.35
   NAD + (S)-3-Hydroxydodecanoyl-CoA <-> NADH + H+ + 3-Oxododecanoyl-CoA  (cytosol)
   Genes: CELAL_RS00540

15. (S)-Hydroxyhexanoyl-CoA:NAD+ oxidoreductase (rxn03249_c0), EC 1.1.1.211, 1.1.1.35
   NAD + (S)-Hydroxyhexanoyl-CoA <-> NADH + H+ + 3-Oxohexanoyl-CoA  (cytosol)
   Genes: CELAL_RS00540

16. butanoyl-CoA:acetyl-CoA C-butanoyltransferase (rxn00874_c0), EC 2.3.1.16, 2.3.1.9
   Acetyl-CoA + Butyryl-CoA <-> CoA + 3-Oxohexanoyl-CoA  (cytosol)
   Genes: CELAL_RS00545 or (CELAL_RS14660 and CELAL_RS00545)

17. (S)-3-Hydroxytetradecanoyl-CoA hydro-lyase (rxn03241_c0), EC 4.2.1.17, 4.2.1.74
   (S)-3-Hydroxytetradecanoyl-CoA <-> H2O + (2E)-Tetradecenoyl-CoA  (cytosol)
   Genes: CELAL_RS08515

Genes: CELAL_RS00540, CELAL_RS00545, CELAL_RS08515, CELAL_RS14660